One subsystem of Lactobacillus reuteri 100-23 (Tjmoutinho/Lactobacillus), a genome-scale metabolic model of Limosilactobacillus reuteri subsp. rodentium: 16 reactions and 12 genes.
The model file names no subsystems; reactions are grouped by the subsystem or pathway that their identifiers have in BiGG, VMH, KEGG or MetaCyc, so a group may be only a fragment of its pathway.

1. ATP:L-glutamate 5-phosphotransferase, EC 2.7.2.11
   ATP + L-Glutamate <=> ADP + L-Glutamyl 5-phosphate  (cytosol)
   Genes: 349123_._13_._peg_._397

2. L-glutamate-5-semialdehyde:NADP+ 5-oxidoreductase (phosphorylating), EC 1.2.1.41
   NADPH + H+ + L-Glutamyl 5-phosphate => NADP + Phosphate + L-Glutamate5-semialdehyde  (cytosol)
   Genes: 349123_._13_._peg_._396

3. L-glutamate 5-semialdehyde dehydratase (spontaneous)
   L-Glutamate5-semialdehyde => H2O + H+ + 1-Pyrroline-5-carboxylate  (cytosol)

4. L-Proline:NADP+ 5-oxidoreductase, EC 1.5.1.2
   NADP + L-Proline <=> NADPH + 2 H+ + 1-Pyrroline-5-carboxylate  (cytosol)
   Genes: 349123_._13_._peg_._1912 or 349123_._13_._peg_._395

5. L-Proline:NAD+ 5-oxidoreductase, EC 1.5.1.2
   NAD + L-Proline <=> NADH + 2 H+ + 1-Pyrroline-5-carboxylate  (cytosol)
   Genes: 349123_._13_._peg_._1912 or 349123_._13_._peg_._395

6. L-Ornithine:2-oxo-acid aminotransferase, EC 2.6.1.13
   L-Glutamate + L-Glutamate5-semialdehyde => 2-Oxoglutarate + Ornithine  (cytosol)

7. L-ornithine carboxy-lyase (putrescine-forming), EC 4.1.1.17
   Ornithine + H+ => CO2 + Putrescine  (cytosol)
   Genes: 349123_._13_._peg_._674

8. N2-Acetyl-L-ornithine amidohydrolase, EC 3.5.1.14, 3.5.1.16
   H2O + N-Acetylornithine <=> Acetate + Ornithine  (cytosol)
   Genes: 349123_._13_._peg_._1119 or 349123_._13_._peg_._565

9. Carbamoyl-phosphate:L-ornithine carbamoyltransferase, EC 2.1.3.3
   Ornithine + Carbamoylphosphate => Phosphate + H+ + Citrulline  (cytosol)
   Genes: 349123_._13_._peg_._495

10. gamma-glutamyl-gamma aminobutyric acid dehydrogenase, EC 1.2.1.-
   H2O + NADP + gamma-glutamyl-gamma-butyraldehyde => NADPH + 2 H+ + gamma-Glutamyl-GABA  (cytosol)
   Genes: 349123_._13_._peg_._680

11. L-Arginine iminohydrolase, EC 3.5.3.6
   H2O + L-Arginine => NH3 + Citrulline  (cytosol)
   Genes: 349123_._13_._peg_._511 or 349123_._13_._peg_._511

12. 4-Guanidinobutanamide amidohydrolase, EC 3.5.1.4
   H2O + 4-Guanidinobutanamide => NH3 + 4-Guanidinobutanoate  (cytosol)
   Genes: 349123_._13_._peg_._398

13. 4-Guanidinobutanoate amidinohydrolase, EC 3.5.3.7
   H2O + 4-Guanidinobutanoate <=> Urea + GABA  (cytosol)
   Genes: 349123_._13_._peg_._2153

14. 4-aminobutanal:NAD+ 1-oxidoreductase, EC 1.2.1.-, 1.2.1.19, 1.2.1.3
   H2O + NAD + 4-Aminobutanal => NADH + 2 H+ + GABA  (cytosol)
   Genes: 349123_._13_._peg_._680

15. rxn05126, EC 1.2.1.-
   H2O + NAD + gamma-glutamyl-gamma-butyraldehyde => NADH + 2 H+ + gamma-Glutamyl-GABA  (cytosol)
   Genes: 349123_._13_._peg_._680

16. N2-succinyl-L-arginine iminohydrolase (decarboxylating), EC 2.6.1.69, 3.5.3.23
   2 H2O + 2 H+ + N2-Succinyl-L-arginine => CO2 + 2 NH3 + N2-Succinyl-L-ornithine  (cytosol)
   Genes: 349123_._13_._peg_._511

Genes: 349123_._13_._peg_._397, 349123_._13_._peg_._674, 349123_._13_._peg_._680, 349123_._13_._peg_._511, 349123_._13_._peg_._398, 349123_._13_._peg_._2153, 349123_._13_._peg_._1912, 349123_._13_._peg_._395, 349123_._13_._peg_._1119, 349123_._13_._peg_._565, 349123_._13_._peg_._396, 349123_._13_._peg_._495

Subsystem: Arginine and proline metabolism